# Galactose metabolism - Staphylococcus aureus subsp. aureus USA300_TCH1516 (CA-MRSA)
KEGG pathway sax00052
Organism: Staphylococcus aureus subsp. aureus USA300_TCH1516 (CA-MRSA) (Prokaryotes > Bacteria > Bacilli > Staphylococcus)
Genes are placed on KEGG's reference pathway by orthology. The organism may not use every step.
Class: Metabolism > Carbohydrate metabolism

## Galactose degradation, Leloir pathway, galactose => alpha-D-glucose-1P (module M00632, partly present)
1. D-Galactose <=> alpha-D-Galactose (R10619, EC 5.1.3.3). Catalysed by aldose 1-epimerase: USA300HOU_2319.
2. alpha-D-Galactose => alpha-D-Galactose 1-phosphate. Reaction R01092. No gene is listed for this step.
3. alpha-D-Galactose 1-phosphate + UDP-glucose <=> UDP-alpha-D-galactose + D-Glucose 1-phosphate. Reaction R00955. No gene is listed for this step.
4. UDP-alpha-D-galactose <=> UDP-glucose. UDP-glucose <=> UDP-alpha-D-galactose (R00291, EC 5.1.3.2). Catalysed by UDP-glucose 4-epimerase: galE (USA300HOU_0140).

## Further reactions
D-Tagatose 6-phosphate <=> D-Tagatose 1,6-bisphosphate. D-Tagatose 6-phosphate + ATP <=> D-Tagatose 1,6-bisphosphate + ADP (R03236, EC 2.7.1.11, 2.7.1.144). Catalysed by 6-phosphofructokinase 1: pfkA (USA300HOU_1685); tagatose 6-phosphate kinase: lacC (USA300HOU_2186).
D-Tagatose 1,6-bisphosphate <=> Glycerone phosphate + D-Glyceraldehyde 3-phosphate (R01069, EC 4.1.2.40). Catalysed by tagatose 1,6-diphosphate aldolase: lacD (USA300HOU_2185).
D-Tagatose 6-phosphate <=> D-Tagatose 1,6-bisphosphate. CTP + D-Tagatose 6-phosphate <=> CDP + D-Tagatose 1,6-bisphosphate (R03237, EC 2.7.1.11). Catalysed by 6-phosphofructokinase 1: pfkA.
D-Tagatose 6-phosphate <=> D-Tagatose 1,6-bisphosphate. UTP + D-Tagatose 6-phosphate <=> UDP + D-Tagatose 1,6-bisphosphate (R03238, EC 2.7.1.11). Catalysed by 6-phosphofructokinase 1: pfkA.
D-Tagatose 6-phosphate <=> D-Tagatose 1,6-bisphosphate. ITP + D-Tagatose 6-phosphate <=> IDP + D-Tagatose 1,6-bisphosphate (R03239, EC 2.7.1.11). Catalysed by 6-phosphofructokinase 1: pfkA.
Galactitol => Galactitol 1-phosphate. Galactitol + Protein N(pi)-phospho-L-histidine <=> Galactitol 1-phosphate + Protein histidine (R05570, EC 2.7.1.200). Catalysed by galactitol PTS system EIIA component: USA300HOU_0256; galactitol PTS system EIIB component: USA300HOU_0257; galactitol PTS system EIIC component: gatC1 (USA300HOU_0258).
alpha-D-Glucose <=> alpha-D-Glucose 6-phosphate. ATP + alpha-D-Glucose <=> ADP + alpha-D-Glucose 6-phosphate (R01786, EC 2.7.1.2). Catalysed by glucokinase: glcK (USA300HOU_1549).
Lactose => Lactose 6'-phosphate. Protein N(pi)-phospho-L-histidine + Lactose <=> Protein histidine + Lactose 6'-phosphate (R04393, EC 2.7.1.207). Catalysed by lactose PTS system EIIA component: lacF (USA300HOU_2184); lactose PTS system EIICB component: lacE (USA300HOU_2183).
Lactose 6'-phosphate => D-Galactose 6-phosphate. Lactose 6'-phosphate + H2O <=> beta-D-Glucose + D-Galactose 6-phosphate (R03256, EC 3.2.1.85). Catalysed by 6-phospho-beta-galactosidase: lacG (USA300HOU_2182).
D-Galactose 6-phosphate <=> D-Tagatose 6-phosphate (R03240, EC 5.3.1.26). Catalysed by galactose-6-phosphate isomerase: lacB (USA300HOU_2187), lacA (USA300HOU_2188).
Sucrose => D-Glucose + D-Fructose. Sucrose + H2O <=> D-Fructose + D-Glucose (R00801, EC 3.2.1.20, 3.2.1.26). Catalysed by alpha-glucosidase: malA (USA300HOU_1509); beta-fructofuranosidase: scrB (USA300HOU_2038).
Raffinose => Melibiose. Raffinose + H2O <=> Melibiose + D-Fructose (R02410, EC 3.2.1.26). Catalysed by beta-fructofuranosidase: scrB.
Stachyose => D-Gal alpha 1->6D-Gal alpha 1->6D-Glucose. Stachyose + H2O <=> D-Gal alpha 1->6D-Gal alpha 1->6D-Glucose + D-Fructose (R03635, EC 3.2.1.26). Catalysed by beta-fructofuranosidase: scrB.
D-Glucose 1-phosphate <=> UDP-glucose. UTP + D-Glucose 1-phosphate <=> Diphosphate + UDP-glucose (R00289, EC 2.7.7.9). Catalysed by UTP--glucose-1-phosphate uridylyltransferase: galU (USA300HOU_2489).
D-Glucose 1-phosphate <=> alpha-D-Glucose 6-phosphate (R00959, EC 5.4.2.2). Catalysed by phosphoglucomutase: USA300HOU_2482.
